Sphingolipid metabolism in Burkholderia phymatum (strain DSM 17167 / STM815)
Subsystem of Path2Models BMID000000141710, a genome-scale metabolic model of Burkholderia phymatum (strain DSM 17167 / STM815). It holds 3 reactions and 3 genes.
The model assigns no subsystems; reactions are grouped by the KEGG pathway of their KEGG reaction, so a group may be only a fragment of its pathway. Arrows are two-way because the pipeline did not curate directions.

1. UDP-glucose:N-acylsphingosine D-glucosyltransferase, EC 2.4.1.80
   H(+) + UDP + beta-D-glucosyl-(1<->1)-ceramide <-> N-acylsphingosine + UDP-D-glucose(2-)  (intracellular)
   Genes: Bphy_1180 or Bphy_7079

2. D-Glucosyl-N-acylsphingosine glucohydrolase, EC 3.2.1.45, 3.2.1.62
   H2O + beta-D-glucosyl-(1<->1)-ceramide <-> N-acylsphingosine + D-glucopyranose  (intracellular)
   Genes: Bphy_1180 or Bphy_7079

3. Sulfatide sulfohydrolase, EC 3.1.6.1, 3.1.6.8
   2 H(+) + D-galactosyl-N-acylsphingosine + sulfate <-> galactosylceramide sulfate + H2O  (intracellular)
   Genes: Bphy_5555

Genes: Bphy_1180, Bphy_7079, Bphy_5555